8-amino-7-oxononanoate biosynthesis I in an organism or community that the file does not name
Subsystem of GCA_030296915.1 (dienerlab/2026_strain_course), a genome-scale metabolic model of an organism or community that the file does not name. It holds 75 reactions and 5 genes.

1. Dodecanoyl-[acyl-carrier protein]:malonyl-CoA C-acyltransferase(decarboxylating, oxoacyl- and enoyl-reducing) (rxn05324_c0), EC 1.3.1.9
   H+ + NADH + (2E)-Dodecenoyl-[acp] -> NAD + Dodecanoyl-ACP  (cytosol)
   Genes: AP028031_1_1612 or AP028031_1_379

2. dodecanoyl-[acyl-carrier-protein]:malonyl-[acyl-carrier-protein] C-acyltransferase (decarboxylating) (rxn05345_c0), EC 2.3.1.179, 2.3.1.41
   H+ + Dodecanoyl-ACP + Malonyl-acyl-carrierprotein- -> CO2 + 3-oxotetradecanoyl-acp + ACP  (cytosol)
   Genes: AP028031_1_2393 or AP028031_1_2394 or AP028031_1_379 or AP028031_1_973

3. (3R)-3-Hydroxytetradecanoyl-[acyl-carrier-protein]:NADP+ oxidoreductase (rxn05342_c0), EC 1.1.1.100
   NADP + HMA <-> H+ + NADPH + 3-oxotetradecanoyl-acp  (cytosol)
   Genes: AP028031_1_2394 or AP028031_1_379

4. (3R)-3-Hydroxybutanoyl-[acyl-carrier-protein] hydro-lyase (rxn05329_c0), EC 4.2.1.59
   (R)-3-Hydroxybutanoyl-[acyl-carrier protein] -> H2O + But-2-enoyl-[acyl-carrier protein]  (cytosol)

5. Butyryl-[acyl-carrier protein]:malonyl-CoA C-acyltransferase(decarboxylating, oxoacyl- and enoyl-reducing) (rxn05322_c0), EC 1.3.1.9
   H+ + NADH + But-2-enoyl-[acyl-carrier protein] -> NAD + Butyryl-ACP  (cytosol)
   Genes: AP028031_1_1612 or AP028031_1_379

6. butyryl-[acyl-carrier protein]:malonyl-[acyl-carrier-protein] C-acyltransferase (decarboxylating) (rxn05346_c0), EC 2.3.1.179, 2.3.1.41
   H+ + Butyryl-ACP + Malonyl-acyl-carrierprotein- -> CO2 + 3-Oxohexanoyl-[acp] + ACP  (cytosol)
   Genes: AP028031_1_2393 or AP028031_1_2394 or AP028031_1_379 or AP028031_1_973

7. (3R)-3-Hydroxyhexanoyl-[acyl-carrier-protein]:NADP+ oxidoreductase (rxn05337_c0), EC 1.1.1.100
   NADP + D-3-Hydroxyhexanoyl-[acp] <-> H+ + NADPH + 3-Oxohexanoyl-[acp]  (cytosol)
   Genes: AP028031_1_2394 or AP028031_1_379

8. 3-hydroxyacyl-[acyl-carrier-protein] dehydratase (n-C4:0) (rxn07981_c0), EC 4.2.1.59
   (R)-3-Hydroxyacyl-[acyl-carrier protein] <-> H2O + But-2-enoyl-[acyl-carrier protein]  (cytosol)

9. (3R)-3-Hydroxybutanoyl-[acyl-carrier-protein] hydro-lyase (rxn05330_c0), EC 2.3.1.85, 2.3.1.86
   D-3-Hydroxyhexanoyl-[acp] <-> H2O + (2E)-Hexenoyl-[acp]  (cytosol)
   Genes: AP028031_1_2394 or AP028031_1_379

10. Hexanoyl-[acyl-carrier protein]:malonyl-CoA C-acyltransferase(decarboxylating, oxoacyl- and enoyl-reducing) (rxn05326_c0), EC 1.3.1.9
   H+ + NADH + (2E)-Hexenoyl-[acp] -> NAD + Hexanoyl-ACP  (cytosol)
   Genes: AP028031_1_1612 or AP028031_1_379

11. hexanoyl-[acyl-carrier protein]:malonyl-[acyl-carrier-protein] C-acyltransferase (decarboxylating) (rxn05350_c0), EC 2.3.1.179, 2.3.1.41
   H+ + Hexanoyl-ACP + Malonyl-acyl-carrierprotein- -> CO2 + 3-oxooctanoyl-acp + ACP  (cytosol)
   Genes: AP028031_1_2393 or AP028031_1_2394 or AP028031_1_379 or AP028031_1_973

12. (3R)-3-Hydroxyoctanoyl-[acyl-carrier-protein]:NADP+ oxidoreductase (rxn05341_c0), EC 1.1.1.100
   NADP + (R)-3-Hydroxyoctanoyl-[acyl-carrier protein] <-> H+ + NADPH + 3-oxooctanoyl-acp  (cytosol)
   Genes: AP028031_1_2394 or AP028031_1_379

13. (3R)-3-Hydroxypalmitoyl-[acyl-carrier-protein] hydro-lyase (rxn05332_c0), EC 2.3.1.85, 2.3.1.86
   R-3-hydroxypalmitoyl-acyl-carrierprotein- <-> H2O + (2E)-Hexadecenoyl-[acp]  (cytosol)
   Genes: AP028031_1_2394 or AP028031_1_379

14. Hexadecanoyl-[acyl-carrier protein]:malonyl-CoA C-acyltransferase(decarboxylating, oxoacyl- and enoyl-reducing) (rxn05328_c0), EC 1.3.1.9
   H+ + NADH + (2E)-Hexadecenoyl-[acp] -> NAD + hexadecanoyl-acp  (cytosol)
   Genes: AP028031_1_1612 or AP028031_1_379

15. trans hexadecenoyl-[acp] reductase (rxn08392_c0), EC 1.3.1.9
   H+ + NADH + (2E)-Hexadecenoyl-[acp] -> NAD + Palmitoyl-ACP  (cytosol)
   Genes: AP028031_1_1612

16. 3-oxoacyl-[acyl-carrier-protein] synthase (n-C18:0) (rxn08001_c0), EC 2.3.1.179, 2.3.1.41
   H+ + Malonyl-acyl-carrierprotein- + Palmitoyl-ACP -> CO2 + ACP + 3-Oxooctadecanoyl-[acyl-carrier protein]  (cytosol)
   Genes: AP028031_1_2393

17. 3-oxoacyl-[acyl-carrier-protein] reductase (n-C18:0) (rxn07992_c0), EC 1.1.1.100
   H+ + NADPH + 3-Oxooctadecanoyl-[acyl-carrier protein] <-> NADP + R-3-Hydroxyoctadecanoyl-acyl-carrierprotein-  (cytosol)
   Genes: AP028031_1_2394

18. 3-hydroxyacyl-[acyl-carrier-protein] dehydratase (n-C18:0) (rxn07979_c0), EC 4.2.1.59
   R-3-Hydroxyoctadecanoyl-acyl-carrierprotein- -> H2O + trans-octadec-2-enoyl-[acyl-carrier protein]  (cytosol)

19. (3R)-3-Hydroxybutanoyl-[acyl-carrier-protein] hydro-lyase (rxn05334_c0), EC 2.3.1.85, 2.3.1.86
   (R)-3-Hydroxyoctanoyl-[acyl-carrier protein] -> H2O + (2E)-Octenoyl-[acp]  (cytosol)
   Genes: AP028031_1_2394 or AP028031_1_379

20. Octanoyl-[acyl-carrier protein]:malonyl-CoA C-acyltransferase(decarboxylating, oxoacyl- and enoyl-reducing) (rxn05325_c0), EC 1.3.1.9
   H+ + NADH + (2E)-Octenoyl-[acp] -> NAD + Octanoyl-ACP  (cytosol)
   Genes: AP028031_1_1612 or AP028031_1_379

21. Octanoyl-[acyl-carrier protein]:malonyl-[acyl-carrier-protein] C-acyltransferase (decarboxylating) (rxn05343_c0), EC 2.3.1.179, 2.3.1.41
   H+ + Octanoyl-ACP + Malonyl-acyl-carrierprotein- -> CO2 + 3-oxodecanoyl-acp + ACP  (cytosol)
   Genes: AP028031_1_2393 or AP028031_1_2394 or AP028031_1_379 or AP028031_1_973

22. (3R)-3-Hydroxydecanoyl-[acyl-carrier-protein]:NADP+ oxidoreductase (rxn05338_c0), EC 1.1.1.100
   H+ + NADPH + 3-oxodecanoyl-acp -> NADP + (R)-3-Hydroxydecanoyl-[acyl-carrier protein]  (cytosol)
   Genes: AP028031_1_2394 or AP028031_1_379

23. (3R)-3-Hydroxybutanoyl-[acyl-carrier-protein] hydro-lyase (rxn05333_c0), EC 2.3.1.85, 2.3.1.86
   (R)-3-Hydroxydecanoyl-[acyl-carrier protein] <-> H2O + (2E)-Decenoyl-[acp]  (cytosol)
   Genes: AP028031_1_2394 or AP028031_1_379

24. Decanoyl-[acyl-carrier protein]:malonyl-CoA C-acyltransferase(decarboxylating, oxoacyl- and enoyl-reducing) (rxn05327_c0), EC 1.3.1.9
   H+ + NADH + (2E)-Decenoyl-[acp] -> NAD + Decanoyl-ACP  (cytosol)
   Genes: AP028031_1_1612 or AP028031_1_379

25. Decanoyl-[acyl-carrier protein]:malonyl-[acyl-carrier-protein] C-acyltransferase (decarboxylating) (rxn05348_c0), EC 2.3.1.179, 2.3.1.41
   H+ + Decanoyl-ACP + Malonyl-acyl-carrierprotein- -> CO2 + 3-oxododecanoyl-acp + ACP  (cytosol)
   Genes: AP028031_1_2393 or AP028031_1_2394 or AP028031_1_379 or AP028031_1_973

26. (3R)-3-Hydroxydodecanoyl-[acyl-carrier-protein]:NADP+ oxidoreductase (rxn05340_c0), EC 1.1.1.100
   NADP + D-3-Hydroxydodecanoyl-[acp] <-> H+ + NADPH + 3-oxododecanoyl-acp  (cytosol)
   Genes: AP028031_1_2394 or AP028031_1_379

27. (3R)-3-Hydroxypalmitoyl-[acyl-carrier-protein] hydro-lyase (rxn05335_c0), EC 2.3.1.85, 2.3.1.86
   HMA <-> H2O + (2E)-Tetradecenoyl-[acp]  (cytosol)
   Genes: AP028031_1_2394 or AP028031_1_379

28. Tetradecanoyl-[acyl-carrier protein]:malonyl-CoA C-acyltransferase(decarboxylating, oxoacyl- and enoyl-reducing) (rxn05323_c0), EC 1.3.1.9
   H+ + NADH + (2E)-Tetradecenoyl-[acp] -> NAD + Myristoyl-ACP  (cytosol)
   Genes: AP028031_1_1612 or AP028031_1_379

29. Tetradecanoyl-[acyl-carrier protein]:malonyl-[acyl-carrier-protein] C-acyltransferase (decarboxylating) (rxn05344_c0), EC 2.3.1.179, 2.3.1.41
   H+ + Myristoyl-ACP + Malonyl-acyl-carrierprotein- -> CO2 + 3-oxohexadecanoyl-acp + ACP  (cytosol)
   Genes: AP028031_1_2393 or AP028031_1_2394 or AP028031_1_379 or AP028031_1_973

30. (3R)-3-Hydroxypalmitoyl-[acyl-carrier-protein]:NADP+ oxidoreductase (rxn05336_c0), EC 1.1.1.100
   NADP + R-3-hydroxypalmitoyl-acyl-carrierprotein- <-> H+ + NADPH + 3-oxohexadecanoyl-acp  (cytosol)
   Genes: AP028031_1_2394 or AP028031_1_379

31. (3R)-3-Hydroxybutanoyl-[acyl-carrier protein]:NADP+ oxidoreductase (rxn05339_c0), EC 1.1.1.100
   NADP + (R)-3-Hydroxybutanoyl-[acyl-carrier protein] <-> H+ + NADPH + Acetoacetyl-ACP  (cytosol)
   Genes: AP028031_1_2394 or AP028031_1_379

32. Acyl-[acyl-carrier-protein]:malonyl-[acyl-carrier-protein] C-acyltransferase (decarboxylating) (rxn05347_c0), EC 2.3.1.179, 2.3.1.41
   H+ + Malonyl-acyl-carrierprotein- + Acetyl-ACP -> CO2 + Acetoacetyl-ACP + ACP  (cytosol)
   Genes: AP028031_1_2393 or AP028031_1_2394 or AP028031_1_379 or AP028031_1_973

33. 4-methyl-3-oxo-hexanoyl-ACP:NADP+ oxidoreductase (rxn05360_c0), EC 1.1.1.100
   H+ + NADPH + 4-methyl-3-oxo-hexanoyl-ACP <-> NADP + 4-methyl-3-hydroxy-hexanoyl-ACP  (cytosol)
   Genes: AP028031_1_2394

34. 6-methyl-3-oxo-octanoyl-ACP:NADP+ oxidoreductase (rxn05364_c0), EC 1.1.1.100
   H+ + NADPH + 6-methyl-3-oxo-octanoyl-ACP <-> NADP + 6-methyl-3-hydroxy-octanoyl-ACP  (cytosol)
   Genes: AP028031_1_2394

35. 8-methyl-3-oxo-decanoyl-ACP:NADP+ oxidoreductase (rxn05368_c0), EC 1.1.1.100
   H+ + NADPH + 8-methyl-3-oxo-decanoyl-ACP <-> NADP + 8-methyl-3-hydroxy-decanoyl-ACP  (cytosol)
   Genes: AP028031_1_2394

36. 10-methyl-3-oxo-dodecanoyl-ACP:NADP+ oxidoreductase (rxn05372_c0), EC 1.1.1.100
   H+ + NADPH + 10-methyl-3-oxo-dodecanoyl-ACP <-> NADP + 10-methyl-3-hydroxy-dodecanoyl-ACP  (cytosol)
   Genes: AP028031_1_2394

37. 12-methyl-3-oxo-tetra-decanoyl-ACP:NADP+ oxidoreductase (rxn05376_c0), EC 1.1.1.100
   H+ + NADPH + 12-methyl-3-oxo-tetra-decanoyl-ACP <-> NADP + 12-methyl-3-hydroxy-tetra-decanoyl-ACP  (cytosol)
   Genes: AP028031_1_2394

38. 14-methyl-3-oxo-hexa-decanoyl-ACP:NADP+ oxidoreductase (rxn05380_c0), EC 1.1.1.100
   H+ + NADPH + 14-methyl-3-oxo-hexa-decanoyl-ACP <-> NADP + 14-methyl-3-hydroxy-hexa-decanoyl-ACP  (cytosol)
   Genes: AP028031_1_2394

39. 5-methyl-3-oxo-hexanoyl-ACP:NADP+ oxidoreductase (rxn05385_c0), EC 1.1.1.100
   H+ + NADPH + 5-methyl-3-oxo-hexanoyl-ACP <-> NADP + 5-methyl-3-hydroxy-hexanoyl-ACP  (cytosol)
   Genes: AP028031_1_2394

40. 7-methyl-3-oxo-octanoyl-ACP:NADP+ oxidoreductase (rxn05389_c0), EC 1.1.1.100
   H+ + NADPH + 7-methyl-3-oxo-octanoyl-ACP <-> NADP + 7-methyl-3-hydroxy-octanoyl-ACP  (cytosol)
   Genes: AP028031_1_2394

41. 9-methyl-3-oxo-decanoyl-ACP:NADP+ oxidoreductase (rxn05393_c0), EC 1.1.1.100
   H+ + NADPH + 9-methyl-3-oxo-decanoyl-ACP <-> NADP + 9-methyl-3-hydroxy-decanoyl-ACP  (cytosol)
   Genes: AP028031_1_2394

42. 11-methyl-3-oxo-dodecanoyl-ACP:NADP+ oxidoreductase (rxn05397_c0), EC 1.1.1.100
   H+ + NADPH + 11-methyl-3-oxo-dodecanoyl-ACP <-> NADP + 11-methyl-3-hydroxy-dodecanoyl-ACP  (cytosol)
   Genes: AP028031_1_2394

43. 13-methyl-3-oxo-tetra-decanoyl-ACP:NADP+ oxidoreductase (rxn05401_c0), EC 1.1.1.100
   H+ + NADPH + 13-methyl-3-oxo-tetra-decanoyl-ACP <-> NADP + 13-methyl-3-hydroxy-tetra-decanoyl-ACP  (cytosol)
   Genes: AP028031_1_2394

44. 15-methyl-3-oxo-hexa-decanoyl-ACP:NADP+ oxidoreductase (rxn05405_c0), EC 1.1.1.100
   H+ + NADPH + 15-methyl-3-oxo-hexa-decanoyl-ACP <-> NADP + 15-methyl-3-hydroxy-hexa-decanoyl-ACP  (cytosol)
   Genes: AP028031_1_2394

45. 4-methyl-3-oxo-pentanoyl-ACP:NADP+ oxidoreductase (rxn05410_c0), EC 1.1.1.100
   H+ + NADPH + 4-methyl-3-oxo-pentanoyl-ACP <-> NADP + 4-methyl-3-hydroxy-pentanoyl-ACP  (cytosol)
   Genes: AP028031_1_2394

46. 6-methyl-3-oxo-heptanoyl-ACP:NADP+ oxidoreductase (rxn05414_c0), EC 1.1.1.100
   H+ + NADPH + 6-methyl-3-oxo-heptanoyl-ACP <-> NADP + 6-methyl-3-hydroxy-heptanoyl-ACP  (cytosol)
   Genes: AP028031_1_2394

47. 8-methyl-3-oxo-nonanoyl-ACP:NADP+ oxidoreductase (rxn05418_c0), EC 1.1.1.100
   H+ + NADPH + 8-methyl-3-oxo-nonanoyl-ACP <-> NADP + 8-methyl-3-hydroxy-nonanoyl-ACP  (cytosol)
   Genes: AP028031_1_2394

48. 10-methyl-3-oxo-undecanoyl-ACP:NADP+ oxidoreductase (rxn05422_c0), EC 1.1.1.100
   H+ + NADPH + 10-methyl-3-oxo-undecanoyl-ACP <-> NADP + 10-methyl-3-hydroxy-undecanoyl-ACP  (cytosol)
   Genes: AP028031_1_2394

49. 12-methyl-3-oxo-tridecanoyl-ACP:NADP+ oxidoreductase (rxn05426_c0), EC 1.1.1.100
   H+ + NADPH + 12-methyl-3-oxo-tridecanoyl-ACP <-> NADP + 12-methyl-3-hydroxy-tridecanoyl-ACP  (cytosol)
   Genes: AP028031_1_2394

50. 14-methyl-3-oxo-pentadecanoyl-ACP:NADP+ oxidoreductase (rxn05430_c0), EC 1.1.1.100
   H+ + NADPH + 14-methyl-3-oxo-pentadecanoyl-ACP <-> NADP + 14-methyl-3-hydroxy-pentadecanoyl-ACP  (cytosol)
   Genes: AP028031_1_2394

51. 3-Hydroxyoctodecanoyl-ACP:NADP+ oxidoreductase (rxn05461_c0), EC 1.1.1.100
   H+ + NADPH + 3-Oxooctodecanoyl-ACP <-> NADP + 3-Hydroxyoctodecanoyl-ACP  (cytosol)
   Genes: AP028031_1_2394

52. acyl-[acyl-carrier-protein]:NAD+ oxidoreductase (rxn05994_c0), EC 1.3.1.9
   H+ + NADH + trans-2,3-Dehydroacyl-[acyl-carrier protein] -> NAD + Acyl-[acyl-carrier protein]  (cytosol)
   Genes: AP028031_1_1612

53. (3R)-3-Hydroxypalmitoyl-[acyl-carrier protein] hydro-lyase (rxn06698_c0), EC 4.2.1.59
   R-3-hydroxypalmitoyl-acyl-carrierprotein- <-> H2O + 2-Hexadecenoyl-[acyl-carrier protein]  (cytosol)

54. rxn07579 (rxn07579_c0), EC 1.3.1.9
   H+ + NADH + (2E)-Octadecenoyl-[acp] -> NAD + Stearoyl-[acyl-carrier protein]  (cytosol)
   Genes: AP028031_1_1612

55. 3-oxoacyl-[acyl-carrier-protein] synthase (n-C12:1) (rxn07997_c0), EC 2.3.1.179, 2.3.1.41
   H+ + Malonyl-acyl-carrierprotein- + cis-dec-3-enoyl-[acyl-carrier protein] -> CO2 + ACP + 3-oxo-cis-dodec-5-enoyl-[acyl-carrier protein]  (cytosol)
   Genes: AP028031_1_2393

56. 3-oxoacyl-[acyl-carrier-protein] reductase (n-C12:1) (rxn07987_c0), EC 1.1.1.100
   H+ + NADPH + 3-oxo-cis-dodec-5-enoyl-[acyl-carrier protein] <-> NADP + (R)-3-hydroxy-cis-dodec-5-enoyl-[acyl-carrier protein]  (cytosol)
   Genes: AP028031_1_2394

57. 3-hydroxyacyl-[acyl-carrier-protein] dehydratase (n-C12:1) (rxn07976_c0), EC 4.2.1.59
   (R)-3-hydroxy-cis-dodec-5-enoyl-[acyl-carrier protein] -> H2O + trans-3-cis-5-dodecenoyl-[acyl-carrier protein]  (cytosol)

58. enoyl-[acyl-carrier-protein] reductase (NADH) (n-C12:1) (rxn08386_c0), EC 1.3.1.9
   H+ + NADH + trans-3-cis-5-dodecenoyl-[acyl-carrier protein] <-> NAD + cis-dodec-5-enoyl-[acyl-carrier protein]  (cytosol)
   Genes: AP028031_1_1612

59. 3-oxoacyl-[acyl-carrier-protein] synthase (n-C14:1) (rxn07998_c0), EC 2.3.1.179, 2.3.1.41
   H+ + Malonyl-acyl-carrierprotein- + cis-dodec-5-enoyl-[acyl-carrier protein] -> CO2 + ACP + 3-oxo-cis-myristol-7-eoyl-[acyl-carrier protein]  (cytosol)
   Genes: AP028031_1_2393

60. 3-oxoacyl-[acyl-carrier-protein] reductase (n-C14:1) (rxn07989_c0), EC 1.1.1.100
   H+ + NADPH + 3-oxo-cis-myristol-7-eoyl-[acyl-carrier protein] <-> NADP + (R)-3-hydroxy-cis-myristol-7-eoyl-[acyl-carrier protein]  (cytosol)
   Genes: AP028031_1_2394

61. 3-hydroxyacyl-[acyl-carrier-protein] dehydratase (n-C14:1) (rxn07977_c0), EC 4.2.1.59
   (R)-3-hydroxy-cis-myristol-7-eoyl-[acyl-carrier protein] -> H2O + trans-3-cis-7-myristoleoyl-[acyl-carrier protein]  (cytosol)

62. enoyl-[acyl-carrier-protein] reductase (NADH) (n-C14:1) (rxn08390_c0), EC 1.3.1.9
   H+ + NADH + trans-3-cis-7-myristoleoyl-[acyl-carrier protein] <-> NAD + Tetradecenoyl-ACP  (cytosol)
   Genes: AP028031_1_1612

63. 3-oxoacyl-[acyl-carrier-protein] synthase (n-C16:1) (rxn08000_c0), EC 2.3.1.179, 2.3.1.41
   H+ + Malonyl-acyl-carrierprotein- + Tetradecenoyl-ACP -> CO2 + ACP + 3-oxo-cis-palm-9-eoyl-[acyl-carrier protein]  (cytosol)
   Genes: AP028031_1_2393

64. 3-oxoacyl-[acyl-carrier-protein] reductase (n-C16:1) (rxn07991_c0), EC 1.1.1.100
   H+ + NADPH + 3-oxo-cis-palm-9-eoyl-[acyl-carrier protein] <-> NADP + (R)-3-hydroxy-cis-palm-9-eoyl-[acyl-carrier protein]  (cytosol)
   Genes: AP028031_1_2394

65. 3-hydroxyacyl-[acyl-carrier-protein] dehydratase (n-C16:1) (rxn07978_c0), EC 4.2.1.59
   (R)-3-hydroxy-cis-palm-9-eoyl-[acyl-carrier protein] -> H2O + trans-3-cis-9-palmitoleoyl-[acyl-carrier protein]  (cytosol)

66. enoyl-[acyl-carrier-protein] reductase (NADH) (n-C16:1) (rxn08394_c0), EC 1.3.1.9
   H+ + NADH + trans-3-cis-9-palmitoleoyl-[acyl-carrier protein] <-> NAD + Hexadecenoyl-ACP  (cytosol)
   Genes: AP028031_1_1612

67. 3-oxoacyl-[acyl-carrier-protein] synthase (n-C18:1) (rxn08002_c0), EC 2.3.1.179, 2.3.1.41
   H+ + Malonyl-acyl-carrierprotein- + Hexadecenoyl-ACP -> CO2 + ACP + 3-oxo-cis-vacc-11-enoyl-[acyl-carrier protein]  (cytosol)
   Genes: AP028031_1_2393

68. 3-oxoacyl-[acyl-carrier-protein] reductase (n-C18:1) (rxn07993_c0), EC 1.1.1.100
   H+ + NADPH + 3-oxo-cis-vacc-11-enoyl-[acyl-carrier protein] <-> NADP + (R)-3-hydroxy-cis-vacc-11-enoyl-[acyl-carrier protein]  (cytosol)
   Genes: AP028031_1_2394

69. 3-hydroxyacyl-[acyl-carrier-protein] dehydratase (n-C18:1) (rxn07980_c0), EC 4.2.1.59
   (R)-3-hydroxy-cis-vacc-11-enoyl-[acyl-carrier protein] -> H2O + trans-3-cis-11-vacceoyl-[acyl-carrier protein]  (cytosol)

70. enoyl-[acyl-carrier-protein] reductase (NADH) (n-C18:1) (rxn08398_c0), EC 1.3.1.9
   H+ + NADH + trans-3-cis-11-vacceoyl-[acyl-carrier protein] <-> NAD + Octadecenoyl-ACP  (cytosol)
   Genes: AP028031_1_1612

71. b-ketoacyl synthetase (Iso-C14:0) (rxn13667_c0), EC 2.3.1.179, 2.3.1.41
   12 H+ + 8 NADPH + 4 Malonyl-acyl-carrierprotein- + Iso-C6:0 ACP -> 4 H2O + 4 CO2 + 8 NADP + 4 ACP + Iso-C14:0 ACP  (cytosol)
   Genes: AP028031_1_2393

72. b-ketoacyl synthetase (Iso-C15:0) (rxn13668_c0), EC 2.3.1.179, 2.3.1.41
   12 H+ + 8 NADPH + 4 Malonyl-acyl-carrierprotein- + Iso-C7:0 ACP -> 4 H2O + 4 CO2 + 8 NADP + 4 ACP + iso-C15:0 ACP  (cytosol)
   Genes: AP028031_1_2393

73. b-ketoacyl synthetase (C15:0) (rxn13669_c0), EC 2.3.1.179, 2.3.1.41
   15 H+ + 10 NADPH + 5 Malonyl-acyl-carrierprotein- + Fatty Acid (n-C5:0 ACP) -> 5 H2O + 5 CO2 + 10 NADP + 5 ACP + pentadecanoyl-ACP (n-C15:0ACP)  (cytosol)
   Genes: AP028031_1_2393

74. b-ketoacyl synthetase (Iso-C16:0) (rxn13671_c0), EC 2.3.1.179, 2.3.1.41
   15 H+ + 10 NADPH + 5 Malonyl-acyl-carrierprotein- + Iso-C6:0 ACP -> 5 H2O + 5 CO2 + 10 NADP + 5 ACP + Iso-C16:0 ACP  (cytosol)
   Genes: AP028031_1_2393

75. b-ketoacyl synthetase (C17:0) (rxn13673_c0), EC 2.3.1.179, 2.3.1.41
   18 H+ + 12 NADPH + 6 Malonyl-acyl-carrierprotein- + Fatty Acid (n-C5:0 ACP) -> 6 H2O + 6 CO2 + 12 NADP + 6 ACP + heptadecanoyl-ACP (n-C17:0ACP)  (cytosol)
   Genes: AP028031_1_2393